Path2Models BMID000000140501: Styrene degradation
Organism: Streptococcus thermophilus (strain CNRZ 1066)
1 reaction and 2 genes.
The model assigns no subsystems; reactions are grouped by the KEGG pathway of their KEGG reaction, so a group may be only a fragment of its pathway. Arrows are two-way because the pipeline did not curate directions.

1. R05551, EC 3.5.1.4, 3.5.1.49
   H2O + acrylamide <=> acrylate + NH4(+)  (intracellular)
   Genes: MetaCyc_GHWB_998_MONOMER or MetaCyc_GHWB_1002_MONOMER

Genes: MetaCyc_GHWB_998_MONOMER, MetaCyc_GHWB_1002_MONOMER